EMBL GEMs Curtobacterium flaccumfaciens UCD AKU: PHAs Metabolism
Organism: Curtobacterium flaccumfaciens UCD AKU
8 reactions and 1 gene.
The model file names no subsystems; reactions are grouped by the subsystem or pathway that their identifiers have in BiGG, VMH, KEGG or MetaCyc, so a group may be only a fragment of its pathway.

reaction | equation | compartment | EC | gene rule | PMID
3HAACOAT100: 3 Hydroxyacyl ACPCoA Transacylase | (R)-3-Hydroxydecanoyl-[acyl-carrier protein] + CoA <=> Acyl carrier protein + (R)-Hydroxydecanoyl-CoA | cytosol | - | - | -
3HAACOAT120: 3 Hydroxyacyl ACPCoA Transacylase | (R)-3-Hydroxydodecanoyl-[acyl-carrier protein] + CoA <=> Acyl carrier protein + (R)-3-Hydroxydodecanoyl-CoA | cytosol | - | - | -
3HAACOAT140: 3 Hydroxyacyl ACPCoA Transacylase | (R)-3-Hydroxytetradecanoyl-[acyl-carrier protein] + CoA <=> Acyl carrier protein + (R)-3-hydroxytetradecanoyl-coa | cytosol | - | - | -
3HAACOAT80: 3 Hydroxyacyl ACPCoA Transacylase | (R)-3-Hydroxyoctanoyl-[acyl-carrier protein] + CoA <=> Acyl carrier protein + (R)-Hydroxyoctanoyl-CoA | cytosol | - | - | -
RHACOAR80: 3R  3 Hydroxyacyl CoANADP oxidoreductase | 3-Oxooctanoyl-CoA + H+ + NADPH <=> NADP+ + (R)-Hydroxyoctanoyl-CoA | cytosol | 1.1.1.36 | WP_017888455.1 | -
RHACOAR140: 3R  3 Hydroxyacyl CoANADP oxidoreductase | 3-Oxotetradecanoyl-CoA + H+ + NADPH <=> NADP+ + (R)-3-hydroxytetradecanoyl-coa | cytosol | 1.1.1.36 | WP_017888455.1 | -
RHACOAR120: R  Hydroxyacyl CoANADP oxidoreductase | 3-Oxododecanoyl-CoA + H+ + NADPH <=> NADP+ + (R)-3-Hydroxydodecanoyl-CoA | cytosol | - | WP_017888455.1 | -
RHACOAR100: 3R  3 Hydroxyacyl CoANADP oxidoreductase | 3-Oxodecanoyl-CoA + H+ + NADPH <=> NADP+ + (R)-Hydroxydecanoyl-CoA | cytosol | 1.1.1.36 | WP_017888455.1 | -